Exchange and demand reactions in Clostridium sp. CAG:302
Subsystem of 1262793.0 (lanl/friendlyNets), a genome-scale metabolic model of Clostridium sp. CAG:302. It holds 70 reactions.

Boundary reactions, extracellular space, both ways: Pb; L-alanylglycine; ala-L-Thr-L; ala-L-glu-L; Cd2+; Cu2+; Cys-Gly; L-Arginine; Ornithine; Gly-Met; Phosphate; ala-L-asp-L; Gly-Phe; Gly-Cys; Gly-Gln; H+; Gly-Tyr; Hg2+; Ala-Leu; gly-asp-L; gly-pro-L; Gly-Leu; BIOT; gly-glu-L; Ala-Gln; met-L-ala-L; gly-asn-L; Ala-His; H2O; Mg; fe3; CO2.
Boundary reactions, cytosol, leaves the system: Biomass; glycogen(n-1); S-Adenosyl-4-methylthio-2-oxobutanoate.
Boundary reactions, extracellular space, enters the system: L-Lysine; NADP; CMP; Mn2+; Ciliatine; Folate; Riboflavin; Chorismate; dATP; L-Tryptophan; AMP; K+; Thiamine phosphate; GSH; meso-2,6-Diaminopimelate; TTP; Zn2+; Co2+; Ca2+; CoA; BET; GTP; 8-Amino-7-oxononanoate; Heme; Glycogen; Cl-; L-Isoleucine; L-Valine; Fe2+; S-Adenosyl-L-methionine; 4-Hydroxybenzoate; 1,2-Diacyl-sn-glycerol dioctadecanoyl; Ala-Ala.
Boundary reactions, extracellular space, leaves the system: 7-8-Diaminononanoate; Nitrite.